407148.6 (emmamglass/PATHGENN): Tryptophan metabolism
Organism: Campylobacter jejuni subsp. jejuni 81116
4 reactions and 6 genes.
The model file names no subsystems; reactions are grouped by the subsystem or pathway that their identifiers have in BiGG, VMH, KEGG or MetaCyc, so a group may be only a fragment of its pathway.
Gene identifiers with a prefix, such as cju:C8J_0997, appear to be sequence matches in KEGG and can belong to other species.

reaction | equation | compartment | EC | gene rule | PMID
rxn38356_c: 3-Indoleacetonitrile aminohydrolase | 3-Indoleacetonitrile + 2 H2O <-> Indoleacetate + NH3 | cytosol | 3.5.5.1 | cju:C8J_0997 | -
rxn02743_c: 2-Aminomuconate Aminohydrolase | o-Aminomuconate + H2O -> 4-Oxalocrotonate + NH3 | cytosol | 3.5.99.5 | plk:CIK06_22400 or ruf:TH63_01400 | -
rxn11962_c: Hydorogen-peroxide:hydrogen-peroxide oxidoreductase | 2 3-Hydroxyanthranilate + 4 O2 -> 2 O2- + Cinnavalininate + 2 H2O2 + 2 H+ | cytosol | 1.11.1.21, 1.11.1.6 | cju:C8J_1303 | -
rxn38702_c: Indole Acetamide Hydrolase | Indole-3-acetamide + H2O -> NH3 + Indoleacetate | cytosol | 3.5.1.4 | vei:Veis_0353 or lagg:B0E33_10030 | -

Genes: cju:C8J_0997, plk:CIK06_22400, ruf:TH63_01400, cju:C8J_1303, vei:Veis_0353, lagg:B0E33_10030